# 2-Oxocarboxylic acid metabolism - Chondrus crispus (carragheen)
KEGG pathway ccp01210
Organism: Chondrus crispus (carragheen) (Eukaryotes > Plants > Red algae > Florideophyceae)
Genes are placed on KEGG's reference pathway by orthology. The organism may not use every step.
Only part of this genome's gene assignments is listed here.
Class: Pathway map

2-Oxocarboxylic acids, also called 2-oxo acids and alpha-keto acids, are the most elementary set of metabolites that includes pyruvate (2-oxopropanoate), 2-oxobutanoate, oxaloacetate (2-oxosuccinate) and 2-oxoglutarate. This diagram illustrates the architecture of chain extension and modification reaction modules for 2-oxocarboxylic acids. The chain extension module RM001 is a tricarboxylic pathway where acetyl-CoA derived carbon is used to extend the chain length by one. The chain modification modules RM002 (including RM032) and RM033, together with a reductive amination step (RC00006 or RC00036), generate basic and branched-chain amino acids, respectively. The modification module RM030 is used in the biosynthesis of glucosinolates, a class of plant secondary metabolites, for conversion to oxime followed by addition of thio-glucose moiety. Furthermore, the chain extension from 2-oxoadipate to 2-oxosuberate is followed by coenzyme B biosynthesis in methonogenic archaea.

Citrate cycle, first carbon oxidation, oxaloacetate => 2-oxoglutarate (module M00010, complete in this genome)
1. Oxaloacetate + Acetyl-CoA => Citrate. Citrate + CoA <=> Acetyl-CoA + H2O + Oxaloacetate (R00351, EC 2.3.3.1). Catalysed by citrate synthase: CHC_T00007817001.
2. Citrate => Isocitrate. Citrate <=> cis-Aconitate + H2O (R01325, EC 4.2.1.3). Catalysed by aconitate hydratase: CHC_T00008781001. Then: Isocitrate <=> cis-Aconitate + H2O (R01900, EC 4.2.1.3). Catalysed by aconitate hydratase: CHC_T00008781001. Alternatively: Citrate <=> Isocitrate (R01324, EC 4.2.1.3). Catalysed by aconitate hydratase: CHC_T00008781001.
3. Isocitrate => 2-Oxoglutarate. Isocitrate + NADP+ <=> Oxalosuccinate + NADPH + H+ (R01899, EC 1.1.1.42). Catalysed by isocitrate dehydrogenase: CHC_T00009580001. Then: Oxalosuccinate <=> 2-Oxoglutarate + CO2 (R00268, EC 1.1.1.42). Catalysed by isocitrate dehydrogenase: CHC_T00009580001. Alternatively: Isocitrate + NADP+ <=> 2-Oxoglutarate + CO2 + NADPH + H+ (R00267, EC 1.1.1.42). Catalysed by isocitrate dehydrogenase: CHC_T00009580001. Alternatively: Isocitrate + NAD+ <=> 2-Oxoglutarate + CO2 + NADH + H+ (R00709, EC 1.1.1.41). Catalysed by isocitrate dehydrogenase (NAD+): CHC_T00008852001, CHC_T00009162001, CHC_T00009293001.

Valine/isoleucine biosynthesis, pyruvate => valine / 2-oxobutanoate => isoleucine (module M00019, partly present)
1. Pyruvate => (S)-2-Acetolactate. Reaction R00226.
2. (S)-2-Acetolactate <=> 3-Hydroxy-3-methyl-2-oxobutanoic acid (R05071, EC 1.1.1.86). Catalysed by ketol-acid reductoisomerase: CHC_T00008929001.
3. 3-Hydroxy-3-methyl-2-oxobutanoic acid => (R)-2,3-Dihydroxy-3-methylbutanoate. (R)-2,3-Dihydroxy-3-methylbutanoate + NADP+ <=> 3-Hydroxy-3-methyl-2-oxobutanoic acid + NADPH + H+ (R04440, EC 1.1.1.86). Catalysed by ketol-acid reductoisomerase: CHC_T00008929001.
* Alternative to steps 2-3: (S)-2-Acetolactate => (R)-2,3-Dihydroxy-3-methylbutanoate. (R)-2,3-Dihydroxy-3-methylbutanoate + NADP+ <=> (S)-2-Acetolactate + NADPH + H+ (R04439, EC 1.1.1.86). Catalysed by ketol-acid reductoisomerase: CHC_T00008929001.
4. (R)-2,3-Dihydroxy-3-methylbutanoate => 3-Methyl-2-oxobutanoic acid. (R)-2,3-Dihydroxy-3-methylbutanoate <=> 3-Methyl-2-oxobutanoic acid + H2O (R04441, EC 4.2.1.9). Catalysed by dihydroxy-acid dehydratase: CHC_T00009385001.
5. 3-Methyl-2-oxobutanoic acid <=> L-Valine. L-Valine + 2-Oxoglutarate <=> 3-Methyl-2-oxobutanoic acid + L-Glutamate (R01214, EC 2.6.1.42). Catalysed by branched-chain amino acid aminotransferase: CHC_T00003864001.
6. New starting compound: 2-Oxobutanoate => (S)-2-Aceto-2-hydroxybutanoate. Reaction R08648.
7. (S)-2-Aceto-2-hydroxybutanoate <=> (R)-3-Hydroxy-3-methyl-2-oxopentanoate (R05069, EC 1.1.1.86). Catalysed by ketol-acid reductoisomerase: CHC_T00008929001.
8. (R)-3-Hydroxy-3-methyl-2-oxopentanoate => (R)-2,3-Dihydroxy-3-methylpentanoate. (R)-2,3-Dihydroxy-3-methylpentanoate + NADP+ <=> (R)-3-Hydroxy-3-methyl-2-oxopentanoate + NADPH + H+ (R05068, EC 1.1.1.86). Catalysed by ketol-acid reductoisomerase: CHC_T00008929001.
9. (R)-2,3-Dihydroxy-3-methylpentanoate => (S)-3-Methyl-2-oxopentanoic acid. (R)-2,3-Dihydroxy-3-methylpentanoate <=> (S)-3-Methyl-2-oxopentanoic acid + H2O (R05070, EC 4.2.1.9). Catalysed by dihydroxy-acid dehydratase: CHC_T00009385001.
10. (S)-3-Methyl-2-oxopentanoic acid <=> L-Isoleucine. L-Isoleucine + 2-Oxoglutarate <=> (S)-3-Methyl-2-oxopentanoic acid + L-Glutamate (R02199, EC 2.6.1.42). Catalysed by branched-chain amino acid aminotransferase: CHC_T00003864001.

Ornithine biosynthesis, glutamate => ornithine (module M00028, partly present)
1. L-Glutamate => N-Acetyl-L-glutamate. Acetyl-CoA + L-Glutamate <=> CoA + N-Acetyl-L-glutamate (R00259, EC 2.3.1.1). Catalysed by glutamate N-acetyltransferase / amino-acid N-acetyltransferase: CHC_T00008260001; amino-acid N-acetyltransferase: CHC_T00008357001.
2. N-Acetyl-L-glutamate => N-Acetyl-L-glutamate 5-phosphate. ATP + N-Acetyl-L-glutamate <=> ADP + N-Acetyl-L-glutamate 5-phosphate (R02649, EC 2.7.2.8). Catalysed by acetylglutamate kinase: argB (CHC_395).
3. N-Acetyl-L-glutamate 5-phosphate => N-Acetyl-L-glutamate 5-semialdehyde. N-Acetyl-L-glutamate 5-semialdehyde + Orthophosphate + NADP+ <=> N-Acetyl-L-glutamate 5-phosphate + NADPH + H+ (R03443, EC 1.2.1.38). Catalysed by N-acetyl-gamma-glutamyl-phosphate reductase: CHC_T00009278001.
4. N-Acetyl-L-glutamate 5-semialdehyde => N-Acetylornithine. Reaction R02283.
5. N-Acetylornithine => L-Ornithine. N-Acetylornithine + H2O <=> Acetate + L-Ornithine (R00669, EC 3.5.1.14). Catalysed by aminoacylase: CHC_T00000215001. Alternatively: N-Acetylornithine + L-Glutamate <=> L-Ornithine + N-Acetyl-L-glutamate (R02282, EC 2.3.1.35). Catalysed by glutamate N-acetyltransferase / amino-acid N-acetyltransferase: CHC_T00008260001.

Leucine biosynthesis, 2-oxoisovalerate => 2-oxoisocaproate (module M00432, partly present)
1. 3-Methyl-2-oxobutanoic acid + Acetyl-CoA => alpha-Isopropylmalate. alpha-Isopropylmalate + CoA <=> Acetyl-CoA + 3-Methyl-2-oxobutanoic acid + H2O (R01213, EC 2.3.3.13). Catalysed by 2-isopropylmalate synthase: CHC_T00008989001, CHC_T00009551001.
2. alpha-Isopropylmalate => (2R,3S)-3-Isopropylmalate. alpha-Isopropylmalate <=> 2-Isopropylmaleate + H2O (R03968, EC 4.2.1.33). Catalysed by 3-isopropylmalate/(R)-2-methylmalate dehydratase large subunit: CHC_T00009184001; 3-isopropylmalate/(R)-2-methylmalate dehydratase small subunit: CHC_T00009087001. Then: (2R,3S)-3-Isopropylmalate <=> 2-Isopropylmaleate + H2O (R04001, EC 4.2.1.33). Catalysed by 3-isopropylmalate/(R)-2-methylmalate dehydratase large subunit: CHC_T00009184001; 3-isopropylmalate/(R)-2-methylmalate dehydratase small subunit: CHC_T00009087001.
3. (2R,3S)-3-Isopropylmalate => 4-Methyl-2-oxopentanoate. Reaction R04426 then R01652.

Further reactions
* (R)-2-Methylmalate => 2-Methylmaleate. (R)-2-Methylmalate <=> 2-Methylmaleate + H2O (R03896, EC 4.2.1.35). Catalysed by 3-isopropylmalate/(R)-2-methylmalate dehydratase large subunit: CHC_T00009184001; 3-isopropylmalate/(R)-2-methylmalate dehydratase small subunit: CHC_T00009087001.
* 2-Methylmaleate => D-erythro-3-Methylmalate. 2-Methylmaleate + H2O <=> D-erythro-3-Methylmalate (R03898, EC 4.2.1.35). Catalysed by 3-isopropylmalate/(R)-2-methylmalate dehydratase large subunit: CHC_T00009184001; 3-isopropylmalate/(R)-2-methylmalate dehydratase small subunit: CHC_T00009087001.
* L-Aspartate => 4-Phospho-L-aspartate. ATP + L-Aspartate <=> ADP + 4-Phospho-L-aspartate (R00480, EC 2.7.2.4). Catalysed by aspartate kinase: CHC_T00002228001.
* 4-Phospho-L-aspartate => L-Aspartate 4-semialdehyde. L-Aspartate 4-semialdehyde + Orthophosphate + NADP+ <=> 4-Phospho-L-aspartate + NADPH + H+ (R02291, EC 1.2.1.11). Catalysed by aspartate-semialdehyde dehydrogenase: CHC_T00009423001.
* Links 2-Oxoglutarate + L-Phenylalanine and L-Glutamate + Phenylpyruvate. L-Phenylalanine + 2-Oxoglutarate <=> Phenylpyruvate + L-Glutamate (R00694, EC 2.6.1.1). Catalysed by aspartate aminotransferase, cytoplasmic: CHC_T00009477001; aspartate aminotransferase, mitochondrial: CHC_T00005085001.
* Links 2-Oxoglutarate + L-Tyrosine and L-Glutamate + 3-(4-Hydroxyphenyl)pyruvate. L-Tyrosine + 2-Oxoglutarate <=> 3-(4-Hydroxyphenyl)pyruvate + L-Glutamate (R00734, EC 2.6.1.1). Catalysed by aspartate aminotransferase, cytoplasmic: CHC_T00009477001; aspartate aminotransferase, mitochondrial: CHC_T00005085001.
* 2-Oxoglutarate => Succinyl-CoA. 2-Oxoglutarate + CoA + NAD+ <=> Succinyl-CoA + CO2 + NADH + H+ (R08549, EC 1.2.1.105). Catalysed by 2-oxoglutarate dehydrogenase E1 component: CHC_T00008312001; dihydrolipoyl dehydrogenase: CHC_T00008441001, CHC_T00010287001; 2-oxoglutarate dehydrogenase E2 component (dihydrolipoamide succinyltransferase): CHC_T00010023001.
* 2-Oxoadipate => Glutaryl-CoA. 2-Oxoadipate + CoA + NAD+ <=> Glutaryl-CoA + CO2 + NADH + H+ (R01933, EC 1.2.1.-). Catalysed by dihydrolipoyl dehydrogenase: CHC_T00008441001, CHC_T00010287001; 2-oxoglutarate dehydrogenase E2 component (dihydrolipoamide succinyltransferase): CHC_T00010023001.
* Pyruvate => Acetyl-CoA. Pyruvate + CoA + NAD+ <=> Acetyl-CoA + CO2 + NADH + H+ (R00209, EC 1.2.1.104). Catalysed by pyruvate dehydrogenase E1 component subunit alpha: pdhA (CHC_725), CHC_T00008732001; pyruvate dehydrogenase E1 component subunit beta: CHC_T00008442001; dihydrolipoyl dehydrogenase: CHC_T00008441001, CHC_T00010287001; pyruvate dehydrogenase E2 component (dihydrolipoyllysine-residue acetyltransferase): CHC_T00004322001, CHC_T00007380001, CHC_T00007488001.
* 3-Methyl-2-oxobutanoic acid => 2-Methylpropanoyl-CoA. 3-Methyl-2-oxobutanoic acid + CoA + NAD+ <=> 2-Methylpropanoyl-CoA + CO2 + NADH + H+ (R01210, EC 1.2.1.25). Catalysed by 2-oxoisovalerate dehydrogenase E1 component subunit alpha: CHC_T00006349001; 2-oxoisovalerate dehydrogenase E1 component subunit beta: CHC_T00008584001; dihydrolipoyl dehydrogenase: CHC_T00008441001, CHC_T00010287001.
* 2-Oxobutanoate <=> (S)-2-Aminobutanoate. (S)-2-Aminobutanoate + 2-Oxoglutarate <=> 2-Oxobutanoate + L-Glutamate (R10991, EC 2.6.1.42). Catalysed by branched-chain amino acid aminotransferase: CHC_T00003864001.
* (S)-3-Methyl-2-oxopentanoic acid => (S)-2-Methylbutanoyl-CoA. (S)-3-Methyl-2-oxopentanoic acid + CoA + NAD+ <=> (S)-2-Methylbutanoyl-CoA + CO2 + NADH + H+ (R03171, EC 1.2.1.25). Catalysed by 2-oxoisovalerate dehydrogenase E1 component subunit alpha: CHC_T00006349001; 2-oxoisovalerate dehydrogenase E1 component subunit beta: CHC_T00008584001; dihydrolipoyl dehydrogenase: CHC_T00008441001, CHC_T00010287001.
* Oxaloacetate <=> L-Aspartate. L-Aspartate + 2-Oxoglutarate <=> Oxaloacetate + L-Glutamate (R00355, EC 2.6.1.1). Catalysed by aspartate aminotransferase, cytoplasmic: CHC_T00009477001; aspartate aminotransferase, mitochondrial: CHC_T00005085001.
* alpha-Isopropylmalate => (2R,3S)-3-Isopropylmalate. (2R,3S)-3-Isopropylmalate <=> alpha-Isopropylmalate (R10170, EC 4.2.1.33). Catalysed by 3-isopropylmalate/(R)-2-methylmalate dehydratase large subunit: CHC_T00009184001; 3-isopropylmalate/(R)-2-methylmalate dehydratase small subunit: CHC_T00009087001.
* 4-Methyl-2-oxopentanoate <=> L-Leucine. L-Leucine + 2-Oxoglutarate <=> 4-Methyl-2-oxopentanoate + L-Glutamate (R01090, EC 2.6.1.42). Catalysed by branched-chain amino acid aminotransferase: CHC_T00003864001.
* 4-Methyl-2-oxopentanoate => 3-Methylbutanoyl-CoA. 4-Methyl-2-oxopentanoate + CoA + NAD+ <=> 3-Methylbutanoyl-CoA + CO2 + NADH + H+ (R01651, EC 1.2.1.25). Catalysed by 2-oxoisovalerate dehydrogenase E1 component subunit alpha: CHC_T00006349001; 2-oxoisovalerate dehydrogenase E1 component subunit beta: CHC_T00008584001; dihydrolipoyl dehydrogenase: CHC_T00008441001, CHC_T00010287001.
* 2-(2'-Methylthio)ethylmalic acid <=> 3-(2'-Methylthio)ethylmalic acid (R08620, EC 4.2.1.170). Catalysed by 3-isopropylmalate/(R)-2-methylmalate dehydratase large subunit: CHC_T00009184001.
* Links 2-Oxo-5-methylthiopentanoic acid and Homomethionine. 2-Oxo-5-methylthiopentanoic acid + L-Amino acid <=> Homomethionine + 2-Oxo acid (R08622, EC 2.6.1.-). Catalysed by branched-chain amino acid aminotransferase: CHC_T00003864001.
* 2-(3'-Methylthio)propylmalic acid <=> 3-(3'-Methylthio)propylmalic acid (R08624, EC 4.2.1.170). Catalysed by 3-isopropylmalate/(R)-2-methylmalate dehydratase large subunit: CHC_T00009184001.
* Links 2-Oxo-6-methylthiohexanoic acid and Dihomomethionine. 2-Oxo-6-methylthiohexanoic acid + L-Amino acid <=> Dihomomethionine + 2-Oxo acid (R08626, EC 2.6.1.-). Catalysed by branched-chain amino acid aminotransferase: CHC_T00003864001.
* 2-(4'-Methylthio)butylmalic acid <=> 3-(4'-Methylthio)butylmalic acid (R08628, EC 4.2.1.170). Catalysed by 3-isopropylmalate/(R)-2-methylmalate dehydratase large subunit: CHC_T00009184001.
* 2-(5'-Methylthio)pentylmalic acid <=> 3-(5'-Methylthio)pentylmalic acid (R08634, EC 4.2.1.170). Catalysed by 3-isopropylmalate/(R)-2-methylmalate dehydratase large subunit: CHC_T00009184001.
* 2-(6'-Methylthio)hexylmalic acid <=> 3-(6'-Methylthio)hexylmalic acid (R08641, EC 4.2.1.170). Catalysed by 3-isopropylmalate/(R)-2-methylmalate dehydratase large subunit: CHC_T00009184001.
* 2-(7'-Methylthio)heptylmalic acid <=> 3-(7'-Methylthio)heptylmalic acid (R08645, EC 4.2.1.170). Catalysed by 3-isopropylmalate/(R)-2-methylmalate dehydratase large subunit: CHC_T00009184001.

Modules complete in this genome
* Citrate cycle, first carbon oxidation, oxaloacetate => 2-oxoglutarate (M00010)
* Pyruvate oxidation, pyruvate => acetyl-CoA (M00307)
